Pathway: Microbial metabolism in diverse environments - Lactuca sativa (garden lettuce) (part 2 of 2)
KEGG pathway lsv01120
Organism: Lactuca sativa (garden lettuce) (Eukaryotes > Plants > Eudicots > Daisy family)
Derived from the reference map by orthology, which does not show that the pathway is active here.

Further reactions
* 5-Aminolevulinate <=> Porphobilinogen. 2 5-Aminolevulinate <=> Porphobilinogen + 2 H2O (R00036, EC 4.2.1.24). Catalysed by porphobilinogen synthase: HEMB1 (111890402).
* Porphobilinogen <=> Hydroxymethylbilane. 4 Porphobilinogen + H2O <=> Hydroxymethylbilane + 4 Ammonia (R00084, EC 2.5.1.61). Catalysed by hydroxymethylbilane synthase: HEMC (111893827).
* Hydroxymethylbilane <=> Uroporphyrinogen III. Hydroxymethylbilane <=> Uroporphyrinogen III + H2O (R03165, EC 4.2.1.75). Catalysed by uroporphyrinogen-III synthase: LOC111876215 (111876215), LOC111885879 (111885879).
* Uroporphyrinogen III <=> Precorrin 2. 2 S-Adenosyl-L-methionine + Uroporphyrinogen III <=> 2 S-Adenosyl-L-homocysteine + Precorrin 2 (R03194, EC 2.1.1.107). Catalysed by uroporphyrin-III C-methyltransferase: UPM1 (111886743).
* Isocitrate <=> Glyoxylate. Isocitrate <=> Succinate + Glyoxylate (R00479, EC 4.1.3.1). Catalysed by isocitrate/methylisocitrate lyase: ICL (111903705).
* Isocitrate <=> 2-Oxoglutarate. Isocitrate + NAD+ <=> 2-Oxoglutarate + CO2 + NADH + H+ (R00709, EC 1.1.1.41). Catalysed by isocitrate dehydrogenase (NAD+): LOC111894097 (111894097), LOC111902550 (111902550), IDH1 (111904644), LOC111907110 (111907110), LOC111915213 (111915213).
* 3-Phospho-D-glycerate <=> 3-Phosphonooxypyruvate. 3-Phospho-D-glycerate + NAD+ <=> 3-Phosphonooxypyruvate + NADH + H+ (R01513, EC 1.1.1.95). Catalysed by D-3-phosphoglycerate dehydrogenase / 2-oxoglutarate reductase: 111877306, 111913909.
* D-Glyceraldehyde 3-phosphate <=> 3-Phospho-D-glycerate. D-Glyceraldehyde 3-phosphate + NADP+ + H2O <=> 3-Phospho-D-glycerate + NADPH + H+ (R01058, EC 1.2.1.9). Catalysed by glyceraldehyde-3-phosphate dehydrogenase (NADP+): ALDH11A3 (111881660), 111881945.
* D-Fructose 6-phosphate <=> D-Fructose 1,6-bisphosphate. Diphosphate + D-Fructose 6-phosphate <=> Orthophosphate + D-Fructose 1,6-bisphosphate (R00764, EC 2.7.1.90). Catalysed by diphosphate-dependent phosphofructokinase: LOC111875886 (111875886), LOC111878426 (111878426), LOC111891984 (111891984), LOC111907875 (111907875), LOC111909029 (111909029), LOC111921134 (111921134).
* D-Ribose 5-phosphate <=> 5-Phospho-alpha-D-ribose 1-diphosphate. ATP + D-Ribose 5-phosphate <=> AMP + 5-Phospho-alpha-D-ribose 1-diphosphate (R01049, EC 2.7.6.1). Catalysed by ribose-phosphate pyrophosphokinase: LOC111878551 (111878551), LOC111898372 (111898372), LOC111907358 (111907358).
* L-Pipecolate <=> (S)-2,3,4,5-Tetrahydropyridine-2-carboxylate. L-Pipecolate + Oxygen <=> (S)-2,3,4,5-Tetrahydropyridine-2-carboxylate + Hydrogen peroxide (R02204, EC 1.5.3.7). Catalysed by sarcosine oxidase / L-pipecolate oxidase: LOC111886380 (111886380).
* L-2-Aminoadipate 6-semialdehyde <=> L-2-Aminoadipate. L-2-Aminoadipate 6-semialdehyde + NAD+ + H2O <=> L-2-Aminoadipate + NADH + H+ (R03102, EC 1.2.1.31). Catalysed by aldehyde dehydrogenase family 7 member A1: ALDH7B4.
* L-2-Aminoadipate 6-semialdehyde <=> L-2-Aminoadipate. L-2-Aminoadipate 6-semialdehyde + NADP+ + H2O <=> L-2-Aminoadipate + NADPH + H+ (R03103, EC 1.2.1.31). Catalysed by aldehyde dehydrogenase family 7 member A1: ALDH7B4.
* L-Serine <=> O-Acetyl-L-serine. L-Serine + Acetyl-CoA <=> O-Acetyl-L-serine + CoA (R00586, EC 2.3.1.30). Catalysed by serine O-acetyltransferase: LOC111888140 (111888140), LOC111892647 (111892647), LOC111898706 (111898706), LOC111902248 (111902248), LOC111902547 (111902547), LOC111906855 (111906855).
* Hydrogen sulfide + O-Acetyl-L-serine <=> Acetate + L-Cysteine. O-Acetyl-L-serine + Hydrogen sulfide <=> L-Cysteine + Acetate (R00897, EC 2.5.1.47). Catalysed by cysteine synthase: 111881600, 111890748, 111902253, 111916528; L-3-cyanoalanine synthase/ cysteine synthase: CYSC1 (111902665).
* L-Serine <=> 5,10-Methylenetetrahydromethanopterin. L-Serine + 5,6,7,8-Tetrahydromethanopterin <=> 5,10-Methylenetetrahydromethanopterin + Glycine + H2O (R09099, EC 2.1.2.1). Catalysed by glycine hydroxymethyltransferase: 111877987, 111891699, 111895989, 111898854, SHM4, 111913660, 111917204.
* 2-Phospho-D-glycerate <=> 3-Phospho-D-glycerate (R01518, EC 5.4.2.11, 5.4.2.12). Catalysed by 2,3-bisphosphoglycerate-dependent phosphoglycerate mutase: LOC111891449 (111891449), LOC111909299 (111909299), LOC111917025 (111917025); 2,3-bisphosphoglycerate-independent phosphoglycerate mutase: 111876106, 111885772; 2,3-bisphosphoglycerate-dependent phosphoglycerate mutase: 111891482.
* alpha-D-Glucose 6-phosphate <=> beta-D-Fructose 6-phosphate (R02740, EC 5.3.1.9). Catalysed by glucose-6-phosphate isomerase: 111890295, PGI1.
* Homogentisate <=> 4-Maleylacetoacetate. Homogentisate + Oxygen <=> 4-Maleylacetoacetate (R02519, EC 1.13.11.5). Catalysed by homogentisate 1,2-dioxygenase: HGO (111916889).
* 4-Maleylacetoacetate <=> 4-Fumarylacetoacetate (R03181, EC 5.2.1.2). Catalysed by maleylacetoacetate isomerase: LOC111883450 (111883450), LOC111904767 (111904767), LOC111904783 (111904783), LOC111916484 (111916484).
* 3-Fumarylpyruvate <=> Fumarate + Pyruvate. 3-Fumarylpyruvate + H2O <=> Fumarate + Pyruvate (R01085, EC 3.7.1.5). Catalysed by acylpyruvate hydrolase: LOC111917254 (111917254).
* Formate <=> CO2. Formate + NAD+ <=> H+ + CO2 + NADH (R00519, EC 1.17.1.9). Catalysed by formate dehydrogenase: FDH (111876437).
* S-(Hydroxymethyl)glutathione <=> S-Formylglutathione. S-(Hydroxymethyl)glutathione + NAD+ <=> S-Formylglutathione + NADH + H+ (R06983, EC 1.1.1.284). Catalysed by S-(hydroxymethyl)glutathione dehydrogenase / alcohol dehydrogenase: LOC111899405 (111899405), LOC111905611 (111905611), HOT5 (111909854), LOC111914238 (111914238), LOC111914322 (111914322), LOC111914323 (111914323).
* D-Gluconic acid <=> 6-Phospho-D-gluconate. ATP + D-Gluconic acid <=> ADP + 6-Phospho-D-gluconate (R01737, EC 2.7.1.12). Catalysed by gluconokinase: LOC111892506 (111892506), LOC111900956 (111900956).
* L-Aspartate 4-semialdehyde <=> (2S,4S)-4-Hydroxy-2,3,4,5-tetrahydrodipicolinate. L-Aspartate 4-semialdehyde + Pyruvate <=> (2S,4S)-4-Hydroxy-2,3,4,5-tetrahydrodipicolinate + H2O (R10147, EC 4.3.3.7). Catalysed by 4-hydroxy-tetrahydrodipicolinate synthase: 111887360, 111906725.
* Xanthine <=> Urate. Xanthine + NAD+ + H2O <=> Urate + NADH + H+ (R02103, EC 1.17.1.4). Catalysed by xanthine dehydrogenase/oxidase: LOC111899848 (111899848), LOC111899849 (111899849).
* Urate <=> 5-Hydroxyisourate. Urate + Oxygen + H2O <=> 5-Hydroxyisourate + Hydrogen peroxide (R02106, EC 1.7.3.3). Catalysed by urate oxidase: 111916296.
* (S)-Allantoin <=> Allantoate. (S)-Allantoin + H2O <=> Allantoate (R02425, EC 3.5.2.5). Catalysed by allantoinase: ALN (111903988).
* Urea <=> HCO3- + Ammonia. Urea + 2 H2O <=> HCO3- + 2 Ammonia (R13420, EC 3.5.1.5). Catalysed by urease: URE (111906271).
* Ammonia <=> L-Glutamine. ATP + L-Glutamate + Ammonia <=> ADP + Orthophosphate + L-Glutamine (R00253, EC 6.3.1.2). Catalysed by glutamine synthetase: 111881770, 111883376, GLN1;5 (111903056), 111918590.
* (S)-Ureidoglycolate <=> Ammonia + CO2. (S)-Ureidoglycolate + H2O <=> Glyoxylate + 2 Ammonia + CO2 (R00469, EC 3.5.1.116). Catalysed by ureidoglycolate amidohydrolase: UAH (111897274).
* Allantoate <=> (S)-Ureidoglycine. Allantoate + H2O <=> (S)-Ureidoglycine + Ammonia + CO2 (R02423, EC 3.5.3.9). Catalysed by allantoate deiminase: AAH (111883686).
* (S)-Ureidoglycine <=> (S)-Ureidoglycolate. (S)-Ureidoglycine + H2O <=> (S)-Ureidoglycolate + Ammonia (R05554, EC 3.5.3.26). Catalysed by (S)-ureidoglycine aminohydrolase: UGLYAH (111907387).
* 1,3,7-Trimethyluric acid <=> 3,6,8-Trimethylallantoin. 1,3,7-Trimethyluric acid + Oxygen + 2 H2O <=> 3,6,8-Trimethylallantoin + CO2 + Hydrogen peroxide (R07981, EC 1.7.3.3). Catalysed by urate oxidase: 111916296.
* Acrylic acid <=> Acrylamide. Acrylic acid + Ammonia <=> Acrylamide + H2O (R05551, EC 3.5.1.4). Catalysed by amidase: LOC111879205 (111879205), LOC111884279 (111884279), LOC111884309 (111884309), AMI1 (111909670).
* Sulfate <=> Adenylyl sulfate. ADP + Sulfate <=> Orthophosphate + Adenylyl sulfate (R00530, EC 2.7.7.5). Catalysed by sulfate adenylyltransferase (ADP) / adenylylsulfatase: HINT4 (111917633).
* 3'-Phosphoadenylyl sulfate <=> Adenylyl sulfate. 3'-Phosphoadenylyl sulfate + H2O <=> Adenylyl sulfate + Orthophosphate (R00508, EC 3.1.3.7). Catalysed by 3'(2'), 5'-bisphosphate nucleotidase: LOC111887366 (111887366), LOC111892396 (111892396), HL (111904864); 3'(2'), 5'-bisphosphate nucleotidase / inositol polyphosphate 1-phosphatase: SAL1 (111882493).
* Sulfite <=> Sulfate. Sulfite + Oxygen + H2O <=> Sulfate + Hydrogen peroxide (R00533, EC 1.8.3.1). Catalysed by sulfite oxidase: SOX (111889036).
* Sulfite <=> Adenylyl sulfate. AMP + Sulfite + Glutathione disulfide <=> Adenylyl sulfate + 2 Glutathione (R05717, EC 1.8.4.9). Catalysed by adenylyl-sulfate reductase (glutathione): 111891058, 111907858.
* O-Succinyl-L-homoserine + Hydrogen sulfide <=> L-Homocysteine + Succinate (R01288, EC 2.5.1.48). Catalysed by cystathionine gamma-synthase: MTO1 (111893968).
* S-Sulfanylglutathione <=> Sulfite. S-Sulfanylglutathione + Oxygen + H2O <=> Glutathione + Sulfite (R08678, EC 1.13.11.18). Catalysed by sulfur dioxygenase: GLY3 (111904482).
* Methanethiol <=> Hydrogen sulfide. Methanethiol + Oxygen + H2O <=> Hydrogen sulfide + Formaldehyde + Hydrogen peroxide (R01851, EC 1.8.3.4). Catalysed by methanethiol oxidase: 111911437.
* Thiosulfate <=> Sulfite. Thiosulfate + Cyanide ion <=> Sulfite + Thiocyanate (R01931, EC 2.8.1.1). Catalysed by thiosulfate/3-mercaptopyruvate sulfurtransferase: MST1 (111884958).
* D-Glucose 1-phosphate <=> UDP-glucose. UTP + D-Glucose 1-phosphate <=> Diphosphate + UDP-glucose (R00289, EC 2.7.7.64, 2.7.7.9). Catalysed by UTP--glucose-1-phosphate uridylyltransferase: 111883436, 111890601, 111921844; UDP-sugar pyrophosphorylase: USP (111901456).
* UDP-glucose <=> UDP-glucuronate. UDP-glucose + H2O + 2 NAD+ <=> UDP-glucuronate + 2 NADH + 2 H+ (R00286, EC 1.1.1.22). Catalysed by UDPglucose 6-dehydrogenase: UGD1 (111879043), LOC111884936 (111884936), LOC111902261 (111902261), LOC111910490 (111910490), LOC111920074 (111920074).
* O-Phospho-L-serine <=> L-Serine. O-Phospho-L-serine + H2O <=> L-Serine + Orthophosphate (R00582, EC 3.1.3.3). Catalysed by phosphoserine phosphatase: PSP (111901303).
* Ethanol <=> Acetaldehyde. Ethanol + NADP+ <=> Acetaldehyde + NADPH + H+ (R00746, EC 1.1.1.2). Catalysed by alcohol dehydrogenase (NADP+): LOC111890651 (111890651), LOC111890652 (111890652), LOC111890655 (111890655), LOC111896735 (111896735), LOC111898236 (111898236), LOC111914658 (111914658), LOC111917091 (111917091).
* Ethanol <=> Acetaldehyde. Ethanol + NAD+ <=> Acetaldehyde + NADH + H+ (R00754, EC 1.1.1.1). Catalysed by alcohol dehydrogenase: LOC111877021 (111877021), LOC111919085 (111919085); S-(hydroxymethyl)glutathione dehydrogenase / alcohol dehydrogenase: LOC111899405, LOC111905611, HOT5, LOC111914238, LOC111914322, LOC111914323; alcohol dehydrogenase class-P: LOC111877021 (111877021), LOC111919085 (111919085), LOC111901944 (111901944), LOC111901945 (111901945), LOC111901947 (111901947), LOC111901948 (111901948), LOC111913069 (111913069), LOC111918965 (111918965), LOC128126733 (128126733), 128126735, LOC128126736 (128126736).
* D-Fructose 1-phosphate <=> Glycerone phosphate. D-Fructose 1-phosphate <=> Glycerone phosphate + D-Glyceraldehyde (R02568, EC 4.1.2.13). Catalysed by fructose-bisphosphate aldolase, class I: LOC111876064, LOC111880432, LOC111894420, LOC111906577, LOC111911266, LOC111913347, LOC111920372.
* alpha-D-Glucose <=> beta-D-Glucose (R01602, EC 5.1.3.3). Catalysed by aldose 1-epimerase: LOC111882661 (111882661), LOC111906798 (111906798).
* beta-D-Glucose <=> beta-D-Glucose 6-phosphate. ATP + beta-D-Glucose <=> ADP + beta-D-Glucose 6-phosphate (R01600, EC 2.7.1.1). Catalysed by hexokinase: LOC111888031 (111888031), HXK3 (111888746), HKL3 (111896250), LOC111900080 (111900080), LOC111903825 (111903825), LOC111910298 (111910298).
* alpha-D-Glucose <=> alpha-D-Glucose 6-phosphate. ATP + alpha-D-Glucose <=> ADP + alpha-D-Glucose 6-phosphate (R01786, EC 2.7.1.1). Catalysed by hexokinase: LOC111888031, HXK3, HKL3, LOC111900080, LOC111903825, LOC111910298.
* D-Glucose 1-phosphate <=> alpha-D-Glucose 6-phosphate (R00959, EC 5.4.2.2). Catalysed by phosphoglucomutase: LOC111890375 (111890375), PGM (111901682).
* Benzoyl phosphate <=> Benzoate. Benzoyl phosphate + H2O <=> Benzoate + Orthophosphate (R01421, EC 3.6.1.7). Catalysed by acylphosphatase: LOC111894124 (111894124).
* D-Glucuronate <=> D-Glucuronate 1-phosphate. ATP + D-Glucuronate <=> ADP + D-Glucuronate 1-phosphate (R01476, EC 2.7.1.43). Catalysed by glucuronokinase: 111909947.
* D-Glucuronate 1-phosphate <=> UDP-glucuronate. UTP + D-Glucuronate 1-phosphate <=> Diphosphate + UDP-glucuronate (R01381, EC 2.7.7.64). Catalysed by UDP-sugar pyrophosphorylase: USP.
* Pyridoxine <=> Pyridoxal. Pyridoxine + NADP+ <=> Pyridoxal + NADPH + H+ (R01708, EC 1.1.1.65). Catalysed by pyridoxine 4-dehydrogenase: PLR1 (111888863).
* Pyridoxamine <=> Pyridoxal. Pyridoxamine + H2O + Oxygen <=> Pyridoxal + Ammonia + Hydrogen peroxide (R01710, EC 1.4.3.5). Catalysed by pyridoxamine 5'-phosphate oxidase: 111876761; pyridoxal 5'-phosphate synthase / NAD(P)H-hydrate epimerase: 111894697.
* Pyridoxine <=> Pyridoxal. Pyridoxine + Oxygen <=> Pyridoxal + Hydrogen peroxide (R01711, EC 1.4.3.5). Catalysed by pyridoxamine 5'-phosphate oxidase: 111876761; pyridoxal 5'-phosphate synthase / NAD(P)H-hydrate epimerase: 111894697.
* L-Homoserine <=> O-Phospho-L-homoserine. ATP + L-Homoserine <=> ADP + O-Phospho-L-homoserine (R01771, EC 2.7.1.39). Catalysed by homoserine kinase: LOC111899676 (111899676), LOC111910590 (111910590).
* O-Phospho-L-homoserine <=> L-Threonine. O-Phospho-L-homoserine + H2O <=> L-Threonine + Orthophosphate (R01466, EC 4.2.3.1). Catalysed by threonine synthase: 111883282, 111892629.
* L-Threonine <=> Glycine. L-Threonine <=> Glycine + Acetaldehyde (R00751, EC 4.1.2.48). Catalysed by threonine aldolase: THA1 (111916337).
* L-Homoserine <=> L-Aspartate 4-semialdehyde. L-Homoserine + NAD+ <=> L-Aspartate 4-semialdehyde + NADH + H+ (R01773, EC 1.1.1.3). Catalysed by bifunctional aspartokinase / homoserine dehydrogenase 1: LOC111877761.
* L-Homoserine <=> L-Aspartate 4-semialdehyde. L-Homoserine + NADP+ <=> L-Aspartate 4-semialdehyde + NADPH + H+ (R01775, EC 1.1.1.3). Catalysed by bifunctional aspartokinase / homoserine dehydrogenase 1: LOC111877761.
* Pectin <=> Pectate. Pectin + n H2O <=> n Methanol + Pectate (R02362, EC 3.1.1.11). Catalysed by pectinesterase: LOC111878227 (111878227), LOC111879754 (111879754), LOC111881377 (111881377), LOC111882883 (111882883), LOC111882924 (111882924), LOC111884238 (111884238), LOC111884240 (111884240), LOC111888058 (111888058), LOC111888764 (111888764), PE11 (111890419), LOC111893940 (111893940), LOC111895009 (111895009), LOC111899115 (111899115), LOC111899519 (111899519), LOC111899589 (111899589), LOC111901742 (111901742), LOC111901743 (111901743), LOC111901799 (111901799), LOC111904073 (111904073), LOC111905865 (111905865), LOC111906885 (111906885), LOC111906887 (111906887), LOC111906888 (111906888), LOC111906889 (111906889), LOC111908635 (111908635), LOC111908672 (111908672), LOC111910127 (111910127), LOC111910372 (111910372), LOC111910373 (111910373), PME44 (111910407), LOC111910836 (111910836), LOC111910837 (111910837), LOC111910845 (111910845), LOC111910848 (111910848), LOC111917161 (111917161), LOC111917169 (111917169), LOC111917170 (111917170), LOC111917171 (111917171), QRT1 (111919054), LOC111921000 (111921000), LOC111921008 (111921008).
* Pectate <=> Digalacturonate. Pectate + H2O <=> Digalacturonate + Pectate (R02360, EC 3.2.1.15). Catalysed by polygalacturonase: LOC111877799 (111877799), LOC111883084 (111883084), LOC111883176 (111883176), LOC111883177 (111883177), LOC111883178 (111883178), LOC111883179 (111883179), LOC111883181 (111883181), LOC111883183 (111883183), LOC111885622 (111885622), LOC111887389 (111887389), LOC111890231 (111890231), QRT2 (111893214), LOC111899469 (111899469), LOC111899470 (111899470), LOC111899471 (111899471), LOC111899473 (111899473), LOC111905458 (111905458), LOC111905459 (111905459), LOC111905461 (111905461), LOC111905462 (111905462), LOC111905464 (111905464), LOC111910209 (111910209), LOC111911939 (111911939), LOC128126603 (128126603), LOC128126604 (128126604), LOC128126605 (128126605), LOC128126606 (128126606).
* Digalacturonate <=> D-Galacturonate. Digalacturonate + H2O <=> 2 D-Galacturonate (R07413, EC 3.2.1.67). Catalysed by galacturan 1,4-alpha-galacturonidase: LOC111902286 (111902286), LOC111902293 (111902293), LOC111902841 (111902841), LOC111902842 (111902842), LOC111902859 (111902859), LOC111902861 (111902861), LOC111902863 (111902863), LOC111902880 (111902880), LOC111910631 (111910631), LOC111918705 (111918705).
* Pectate <=> 4-(4-Deoxy-alpha-D-gluc-4-enuronosyl)-D-galacturonate. Pectate <=> 4-(4-Deoxy-alpha-D-gluc-4-enuronosyl)-D-galacturonate + Pectate (R02361, EC 4.2.2.2). Catalysed by pectate lyase: LOC111879584 (111879584), LOC111880239 (111880239), LOC111882518 (111882518), LOC111887437 (111887437), LOC111887452 (111887452), LOC111887544 (111887544), LOC111889416 (111889416), LOC111889964 (111889964), LOC111891352 (111891352), LOC111891358 (111891358), LOC111891359 (111891359), LOC111891989 (111891989), LOC111893813 (111893813), LOC111894160 (111894160), LOC111896046 (111896046), LOC111898613 (111898613), LOC111899285 (111899285), LOC111899294 (111899294), LOC111905586 (111905586), LOC111907681 (111907681), LOC111909907 (111909907), LOC111912236 (111912236), PMR6 (111913198), LOC111915917 (111915917), LOC111921586 (111921586).
* (S)-Lactate <=> Pyruvate. (S)-Lactate + NAD+ <=> Pyruvate + NADH + H+ (R00703, EC 1.1.1.27). Catalysed by L-lactate dehydrogenase: LOC111886876 (111886876), LOC111892866 (111892866).
* 6-Hydroxyhexanoic acid <=> Adipate semialdehyde. 6-Hydroxyhexanoic acid + NADP+ <=> Adipate semialdehyde + NADPH + H+ (R05231, EC 1.1.1.2). Catalysed by alcohol dehydrogenase (NADP+): LOC111890651, LOC111890652, LOC111890655, LOC111896735, LOC111898236, LOC111914658, LOC111917091.
* LL-2,6-Diaminoheptanedioate <=> meso-2,6-Diaminoheptanedioate (R02735, EC 5.1.1.7). Catalysed by diaminopimelate epimerase: LOC111911718 (111911718).
* meso-2,6-Diaminoheptanedioate <=> L-Lysine. meso-2,6-Diaminoheptanedioate <=> L-Lysine + CO2 (R00451, EC 4.1.1.20). Catalysed by diaminopimelate decarboxylase: 111919059.
* 3-Hydroxy-3-(4-methylpent-3-en-1-yl)glutaryl-CoA <=> 7-Methyl-3-oxo-6-octenoyl-CoA. 3-Hydroxy-3-(4-methylpent-3-en-1-yl)glutaryl-CoA <=> 7-Methyl-3-oxo-6-octenoyl-CoA + Acetate (R08090, EC 4.1.3.4). Catalysed by hydroxymethylglutaryl-CoA lyase: 111883511, 111886336, 111891707.
* (2E)-5-Methylhexa-2,4-dienoyl-CoA <=> 3-Hydroxy-5-methylhex-4-enoyl-CoA. (2E)-5-Methylhexa-2,4-dienoyl-CoA + H2O <=> 3-Hydroxy-5-methylhex-4-enoyl-CoA (R08093, EC 4.2.1.17). Catalysed by enoyl-CoA hydratase: ECHIA.
* O-Phospho-L-serine <=> 3-Phosphonooxypyruvate. O-Phospho-L-serine + 2-Oxoglutarate <=> 3-Phosphonooxypyruvate + L-Glutamate (R04173, EC 2.6.1.52). Catalysed by phosphoserine aminotransferase: 111911123.
* 2,3,4,5-Tetrahydrodipicolinate <=> (2S,4S)-4-Hydroxy-2,3,4,5-tetrahydrodipicolinate. 2,3,4,5-Tetrahydrodipicolinate + NAD+ + H2O <=> (2S,4S)-4-Hydroxy-2,3,4,5-tetrahydrodipicolinate + NADH + H+ (R04198, EC 1.17.1.8). Catalysed by 4-hydroxy-tetrahydrodipicolinate reductase: LOC111878921 (111878921), LOC111884157 (111884157).
* 2,3,4,5-Tetrahydrodipicolinate <=> (2S,4S)-4-Hydroxy-2,3,4,5-tetrahydrodipicolinate. 2,3,4,5-Tetrahydrodipicolinate + NADP+ + H2O <=> (2S,4S)-4-Hydroxy-2,3,4,5-tetrahydrodipicolinate + NADPH + H+ (R04199, EC 1.17.1.8). Catalysed by 4-hydroxy-tetrahydrodipicolinate reductase: LOC111878921, LOC111884157.
* Chloroacetaldehyde <=> Chloroacetic acid. Chloroacetaldehyde + NAD+ + H2O <=> Chloroacetic acid + NADH + H+ (R05286, EC 1.2.1.3). Catalysed by aldehyde dehydrogenase (NAD+): 111876444, 111877488, 111877489, 111891660, 111899175, 111899853, ALDH3H1.
* trans-3-Chloro-2-propene-1-ol <=> trans-3-Chloroallyl aldehyde. trans-3-Chloro-2-propene-1-ol + NAD+ <=> trans-3-Chloroallyl aldehyde + NADH + H+ (R05233, EC 1.1.1.1). Catalysed by alcohol dehydrogenase: LOC111877021, LOC111919085; S-(hydroxymethyl)glutathione dehydrogenase / alcohol dehydrogenase: LOC111899405, LOC111905611, HOT5, LOC111914238, LOC111914322, LOC111914323.
* trans-3-Chloroallyl aldehyde <=> trans-3-Chloroacrylic acid. trans-3-Chloroallyl aldehyde + H2O <=> trans-3-Chloroacrylic acid + 2 H+ (R05237, EC 1.2.1.3). Catalysed by aldehyde dehydrogenase (NAD+): 111876444, 111877488, 111877489, 111891660, 111899175, 111899853, ALDH3H1.
* cis-3-Chloro-2-propene-1-ol <=> cis-3-Chloroallyl aldehyde. cis-3-Chloro-2-propene-1-ol + NAD+ <=> cis-3-Chloroallyl aldehyde + NADH + H+ (R05234, EC 1.1.1.1). Catalysed by alcohol dehydrogenase: LOC111877021, LOC111919085; S-(hydroxymethyl)glutathione dehydrogenase / alcohol dehydrogenase: LOC111899405, LOC111905611, HOT5, LOC111914238, LOC111914322, LOC111914323.
* cis-3-Chloroallyl aldehyde <=> cis-3-Chloroacrylic acid. cis-3-Chloroallyl aldehyde + H2O <=> cis-3-Chloroacrylic acid + 2 H+ (R05238, EC 1.2.1.3). Catalysed by aldehyde dehydrogenase (NAD+): 111876444, 111877488, 111877489, 111891660, 111899175, 111899853, ALDH3H1.
* 1-Hydroxymethylnaphthalene <=> 1-Naphthaldehyde. 1-Hydroxymethylnaphthalene + NAD+ <=> 1-Naphthaldehyde + NADH + H+ (R06917, EC 1.1.1.1). Catalysed by alcohol dehydrogenase: LOC111877021, LOC111919085; S-(hydroxymethyl)glutathione dehydrogenase / alcohol dehydrogenase: LOC111899405, LOC111905611, HOT5, LOC111914238, LOC111914322, LOC111914323.
* (2-Naphthyl)methanol <=> 2-Naphthaldehyde. (2-Naphthyl)methanol + NAD+ <=> 2-Naphthaldehyde + NADH + H+ (R06927, EC 1.1.1.1). Catalysed by alcohol dehydrogenase: LOC111877021, LOC111919085; S-(hydroxymethyl)glutathione dehydrogenase / alcohol dehydrogenase: LOC111899405, LOC111905611, HOT5, LOC111914238, LOC111914322, LOC111914323.
* 2-Phenylacetamide <=> Phenylacetic acid. 2-Phenylacetamide + H2O <=> Phenylacetic acid + Ammonia (R02540, EC 3.5.1.4). Catalysed by amidase: LOC111879205, LOC111884279, LOC111884309, AMI1.
* Benzamide <=> Benzoate. Benzamide + H2O <=> Benzoate + Ammonia (R05590, EC 3.5.1.4). Catalysed by amidase: LOC111879205, LOC111884279, LOC111884309, AMI1.
* (R)-Lactate <=> Methylglyoxal. (R)-Lactate <=> Methylglyoxal + H2O (R09796, EC 4.2.1.130). Catalysed by D-lactate dehydratase: LOC111898934 (111898934), LOC111898937 (111898937), LOC111898949 (111898949).

Other genes on the map
* LOC111876679 (111876679): probable isoprenylcysteine alpha-carbonyl methylesterase ICMEL2 [K15889; EC 3.1.1.-]
* LOC111896326 (111896326): probable isoprenylcysteine alpha-carbonyl methylesterase ICMEL2 [K15889; EC 3.1.1.-]
* LOC111910460 (111910460): isoprenylcysteine alpha-carbonyl methylesterase ICME [K15889; EC 3.1.1.-]

Modules complete in this genome
* Pentose phosphate pathway (Pentose phosphate cycle) (M00004)
* Pentose phosphate pathway, oxidative phase, glucose-6P => ribulose-5P (M00006)
* Pentose phosphate pathway, non-oxidative phase, fructose-6P => ribose-5P (M00007)
* C4-dicarboxylic acid cycle, phosphoenolpyruvate carboxykinase type (M00170)
* C4-dicarboxylic acid cycle, NAD - malic enzyme type (M00171)
* C4-dicarboxylic acid cycle, NADP - malic enzyme type (M00172)
* Assimilatory nitrate reduction, nitrate => ammonia (M00531)
* CAM (Crassulacean acid metabolism), dark (M00168)
* Reductive pentose phosphate cycle (Calvin cycle) (M00165)
* CAM (Crassulacean acid metabolism), light (M00169)
